Cardiolipin Biosynthesis CL(14:0/14:1(11Z)/15:1(11Z)/29:0) (PW008325)

Organism: Saccharomyces cerevisiae S288C
Source: YMDB

Reactions of these enzymes among the pathway's metabolites
1. PA(14:0/14:1(11Z)) + Hydrogen Ion + Cytidine triphosphate => Pyrophosphate + CDP-DG(14:0/14:1(11Z)); enzyme: Phosphatidate cytidylyltransferase (CDS1), Phosphatidate cytidylyltransferase, mitochondrial (TAM41)
2. CDP-DG(14:0/14:1(11Z)) + Glycerol 3-phosphate => PGP(16:0/16:0) + Hydrogen Ion + Cytidine monophosphate; enzyme: CDP-diacylglycerol--glycerol-3-phosphate 3-phosphatidyltransferase (PGS1)
3. PGP(16:0/16:0) + water => phosphate + PG(16:0/16:0); enzyme: Phosphatidylglycerophosphatase GEP4, mitochondrial (GEP4)
4. PG(16:0/16:0) + CDP-DG(15:1(11Z)/29:0) => Cytidine monophosphate + Hydrogen Ion + CL(14:0/14:1(11Z)/15:1(11Z)/29:0); enzyme: Cardiolipin synthase (CRD1)
5. CL(14:0/14:1(11Z)/15:1(11Z)/29:0) => 1-MLCL(0:0/16:0/16:0/16:0); enzyme: Cld1p (N1P9W4)
6. 2-MLCL(16:0/16:0/16:0/0:0) => CL(14:0/14:1(11Z)/15:1(11Z)/29:0); enzyme: Taz1p (N1NWI7)

Proteins
Probable 1-acyl-sn-glycerol-3-phosphate acyltransferase (SLC1, YDL052C, P33333); Glycerol-3-phosphate O-acyltransferase 1 (GPT1, YBL011W, P32784); Glycerol-3-phosphate O-acyltransferase 2 (GPT2, YKR067W, P36148); Lysophospholipid acyltransferase (ALE1, YOR175C, Q08548); CDP-diacylglycerol--glycerol-3-phosphate 3-phosphatidyltransferase (PGS1, YCL004W, P25578); Phosphatidate cytidylyltransferase (CDS1, YBR029C, P38221); Cardiolipin synthase (CRD1, YDL142C, Q07560); Lipase 5 (TGL5, YOR081C, Q12043); Lipase 4 (TGL4, YKR089C, P36165); Phosphatidylglycerophosphatase GEP4, mitochondrial (GEP4, YHR100C, P38812); Taz1p (N1NWI7); Cld1p (N1P9W4); Mitochondrial distribution and morphology protein 35 (MDM35, YKL053C-A, O60200); Mitochondrial distribution and morphology protein 10 (MDM10, YAL010C, P18409); Maintenance of mitochondrial morphology protein 1 (MMM1, YLL006W, P41800); Mitochondrial distribution and morphology protein 34 (MDM34, YGL219C, P53083); Phosphatidate cytidylyltransferase, mitochondrial (TAM41, YGR046W, P53230); Protein UPS1, mitochondrial (UPS1, YLR193C, Q05776); Lysophosphatidic acid:oleoyl-CoA acyltransferase 1 (LOA1, YPR139C, Q06508); Mitochondrial distribution and morphology protein 12 (MDM12, YOL009C, Q92328)

Metabolites
Coenzyme A; Glycerol 3-phosphate; Pyrophosphate; LPA(16:0/0:0); Cytidine triphosphate; Palmityl-CoA; Dihydroxyacetone phosphate; Cytidine monophosphate; NADPH; NADP; hexadec-2-enoyl-CoA; palmitoyl-CoA; hydron; water; phosphate; PA(16:0/16:1(9Z)); CL(14:0/14:1(11Z)/15:1(11Z)/29:0); 1-MLCL(0:0/16:0/16:0/16:0); 2-MLCL(16:0/16:0/16:0/0:0); CDP-DG(14:0/14:1(11Z)); CDP-DG(15:1(11Z)/29:0); PA(14:0/14:1(11Z)); PGP(16:0/16:0); PG(16:0/16:0); Glycerone phosphate